Path2Models BMID000000141086: Glyoxylate and dicarboxylate metabolism
Organism: Thermoanaerobacter pseudethanolicus (strain ATCC 33223 / 39E)
15 reactions and 24 genes.
The model assigns no subsystems; reactions are grouped by the KEGG pathway of their KEGG reaction, so a group may be only a fragment of its pathway. Arrows are two-way because the pipeline did not curate directions.

reaction | equation | compartment | EC | gene rule | PMID
isocitrate hydro-lyase (cis-aconitate-forming) | H2O + cis-aconitate(3-) <=> isocitrate(3-) | intracellular | 4.2.1.3 | Teth39_1819 | -
citrate hydro-lyase (cis-aconitate-forming) | H2O + cis-aconitate(3-) <=> citrate | intracellular | 4.2.1.3, 4.2.1.4 | Teth39_1819 or MetaCyc_GH4W_1873_MONOMER | -
acetyl-CoA:oxaloacetate C-acetyltransferase (thioester-hydrolysing) | H2O + acetyl-CoA(4-) + oxaloacetate <=> H(+) + CoA + citrate | intracellular | 2.3.3.1, 2.3.3.3, 4.1.3.7 | - | -
L-Glutamate:ammonia ligase (ADP-forming) | H(+) + L-glutamine zwitterion + ADP + phosphate <=> NH4(+) + ATP + L-glutamate | intracellular | 6.3.1.2 | Teth39_1496 or Teth39_1666 or MetaCyc_GH4W_1708_MONOMER or MetaCyc_GH4W_1537_MONOMER | -
L-glutamate:ferredoxin oxidoreductase (transaminating) | 2 H(+) + 2 reduced ferredoxin + 2-oxoglutarate + L-glutamine zwitterion <=> 2 oxidized ferredoxin + 2 L-glutamate | intracellular | 1.4.7.1 | MetaCyc_GH4W_219_MONOMER or MetaCyc_GH4W_1699_MONOMER or MetaCyc_GH4W_1780_MONOMER or MetaCyc_GH4W_1781_MONOMER | -
glycine synthase | glycine + (6S)-5,6,7,8-tetrahydrofolate + NAD(+) <=> NADH(2-) + CO(2) + NH4(+) + (6R)-5,10-methylenetetrahydrofolate | intracellular | 1.4.4.2, 1.8.1.4, 2.1.2.10 | Teth39_1989 or Teth39_1988 or MetaCyc_GH4W_2041_MONOMER | -
Formate:NAD+ oxidoreductase | formate + NAD(+) <=> NADH(2-) + CO(2) | intracellular | 1.2.1.2 | - | -
(S)-malate:NAD+ oxidoreductase | H(+) + NADH(2-) + oxaloacetate <=> NAD(+) + (S)-malate | intracellular | 1.1.1.299, 1.1.1.37, 1.1.1.38 | MetaCyc_GH4W_1770_MONOMER | -
5,10-Methylenetetrahydrofolate:glycine hydroxymethyltransferase | (6R)-5,10-methylenetetrahydrofolate + H2O + glycine <=> L-serine + (6S)-5,6,7,8-tetrahydrofolate | intracellular | 2.1.2.1 | Teth39_0524 or Teth39_1988 or MetaCyc_GH4W_2060_MONOMER or MetaCyc_GH4W_544_MONOMER | -
L-Serine:glyoxylate aminotransferase | L-serine + glyoxylate <=> glycine + 3-hydroxypyruvate | intracellular | 2.6.1.45 | Teth39_0524 | -
10-Formyltetrahydrofolate amidohydrolase | H2O + 10-formyltetrahydrofolate(2-) <=> H(+) + formate + (6S)-5,6,7,8-tetrahydrofolate | intracellular | 3.5.1.10 | - | -
N-Formyl-L-kynurenine amidohydrolase | H(+) + L-kynurenine zwitterion + formate <=> N-formyl-L-kynurenine zwitterion + H2O | intracellular | 3.5.1.9 | Teth39_0977 | -
Formamide amidohydrolase | formamide + H2O <=> NH4(+) + formate | intracellular | 3.5.1.49 | MetaCyc_GH4W_639_MONOMER | -
(R)-Methylmalonyl-CoA CoA-carbonylmutase | succinyl-CoA(5-) <=> (R)-methylmalonyl-CoA(5-) | intracellular | 5.4.99.2 | Teth39_0902 or Teth39_0903 | -
4-hydroxy-2-oxoglutarate glyoxylate-lyase (pyruvate-forming) | pyruvate + glyoxylate <=> 4-hydroxy-2-oxoglutarate(2-) | intracellular | 4.1.1.3, 4.1.2.14, 4.1.3.16 | Teth39_1971 or Teth39_2065 or Teth39_2073 | -

Genes: Teth39_1819, MetaCyc_GH4W_1873_MONOMER, Teth39_1496, Teth39_1666, MetaCyc_GH4W_1708_MONOMER, MetaCyc_GH4W_1537_MONOMER, Teth39_0524, Teth39_1988, MetaCyc_GH4W_2060_MONOMER, MetaCyc_GH4W_544_MONOMER, Teth39_0902, Teth39_0903, Teth39_0977, Teth39_1971, Teth39_2065, Teth39_2073, Teth39_1989, MetaCyc_GH4W_2041_MONOMER, MetaCyc_GH4W_1770_MONOMER, MetaCyc_GH4W_639_MONOMER, MetaCyc_GH4W_219_MONOMER, MetaCyc_GH4W_1699_MONOMER, MetaCyc_GH4W_1780_MONOMER, MetaCyc_GH4W_1781_MONOMER